Lysine metabolism in Acinetobacter pittii PHEA 2
Subsystem of EMBL GEMs Acinetobacter pittii PHEA 2, a genome-scale metabolic model of Acinetobacter pittii PHEA 2. It holds 17 reactions and 7 genes.
The model file names no subsystems; reactions are grouped by the subsystem or pathway that their identifiers have in BiGG, VMH, KEGG or MetaCyc, so a group may be only a fragment of its pathway.

1. Lysine oxygenase (LYSMO), EC 1.13.12.2
   L-Lysine + O2 → CO2 + H+ + H2O + 5-Aminopentanamide  (cytosol)

2. APENTAMAH, EC 3.5.1.30
   H2O + 5-Aminopentanamide → 5-Aminopentanoate + Ammonia  (cytosol)

3. 5-aminopentanoate:2-oxoglutarate aminotransferase (APTNAT), EC 2.6.1.48
   2-Oxoglutarate + 5-Aminopentanoate ⇌ L-Glutamate + 5-Oxopentanoate  (cytosol)

4. 2 aminoadipate transaminase (AATA), EC 2.6.1.39
   L-Glutamate + 2 Oxoadipate ⇌ 2-Oxoglutarate + L 2 Aminoadipate  (cytosol)

5. D Lysine2 oxoglutarate aminotransferase (DLYSOXGAT)
   2-Oxoglutarate + D-Lysine ⇌ D-Glutamate + 6-Amino-2-oxohexanoate  (cytosol)
   Genes: YP_004997263.1

6. PPD2CSPp spontaneous cyclization reaction (AOXHEXCYCL)
   6-Amino-2-oxohexanoate ⇌ H2O + Delta1-Piperideine-2-carboxylate  (cytosol)

7. L PipecolateNADP 2 oxidoreductase (1PPDCRc), EC 1.5.1.21
   H+ + NADPH + Delta1-Piperideine-2-carboxylate → NADP+ + L-Pipecolate  (cytosol)

8. L Pipecolateoxygen 1 6 oxidoreductase (LPCOXc), EC 1.5.3.7
   O2 + L-Pipecolate → H+ + Hydrogen peroxide + 2,3,4,5-Tetrahydropyridine-2-carboxylate  (cytosol)

9. AAPSAS (AADSACYCL), EC 1.2.1.31, 1.4.1.18
   H+ + H2O + 2,3,4,5-Tetrahydropyridine-2-carboxylate ⇌ L 2 Aminoadipate 6 semialdehyde  (cytosol)

10. L-aminoadipate-semialdehyde dehydrogenase (NADH) (AASAD3), EC 1.2.1.31
   H2O + NAD+ + L 2 Aminoadipate 6 semialdehyde → 2 H+ + NADH + L 2 Aminoadipate  (cytosol)

11. D Lysinepyruvate aminotransferase (DLYSPYRAT)
   Pyruvate + D-Lysine ⇌ D-Alanine + 6-Amino-2-oxohexanoate  (cytosol)
   Genes: YP_004997263.1

12. Glutarate-semialdehyde:NAD+ oxidoreductase (OXPTNDH), EC 1.2.1.20
   H2O + NAD+ + 5-Oxopentanoate → 2 H+ + NADH + Glutarate  (cytosol)
   Genes: YP_004994388.1 or YP_004994763.1

13. Glutaryl-CoA synthetase (GLCOAS), EC 6.2.1.6
   ATP + CoA + Glutarate → ADP + Phosphate + Glutaryl-CoA  (cytosol)
   Genes: YP_004996413.1

14. Glutaryl-CoA dehydrogenase (citosol) (GLUTCOADHc), EC 1.3.99.7
   FAD + H+ + Glutaryl-CoA → Crotonoyl-CoA + CO2 + FADH2  (cytosol)
   Genes: YP_004997835.1

15. Lysine racemase (LYSRC), EC 5.1.1.9
   L-Lysine ⇌ D-Lysine  (cytosol)

16. 2 Oxoadipatelipoamde 2 oxidoreductase decarboxylating and acceptor succinylating (OXOADLR), EC 1.2.4.2
   H+ + 2 Oxoadipate + Lipoamide → CO2 + S-Glutaryldihydrolipoamide  (cytosol)
   Genes: YP_004996416.1

17. Glutaryl CoAdihydrolipoamide S succinyltransferase (GLCOASYNT), EC 2.3.1.61
   CoA + S-Glutaryldihydrolipoamide → Dihydrolipoamide + Glutaryl-CoA  (cytosol)
   Genes: YP_004996417.1